SRR9275076.asm1 (Gibbons-Lab/2021_microbiome_course_data): Cell Envelope Biosynthesis
Organism: an organism or community that the file does not name
46 reactions and 24 genes.
The model file names no subsystems; reactions are grouped by the subsystem or pathway that their identifiers have in BiGG, VMH, KEGG or MetaCyc, so a group may be only a fragment of its pathway.

1. D-alanine-D-alanine ligase (reversible), EC 6.3.2.4
   2 D-Alanine + ATP <=> ADP + D-Alanyl-D-alanine + H+ + Phosphate  (cytosol)
   Genes: k141_37_220

2. UDP-N-acetylmuramoyl-L-alanyl-D-glutamyl-meso-2,6-diaminopimeloyl-D-alanyl-D-alanine synthetase, EC 6.3.2.10
   D-Alanyl-D-alanine + ATP + UDP-N-acetylmuramoyl-L-alanyl-D-gamma-glutamyl-meso-2,6-diaminopimelate => ADP + H+ + Phosphate + UDP-N-acetylmuramoyl-L-alanyl-D-glutamyl-meso-2,6-diaminopimeloyl-D-alanyl-D-alanine  (cytosol)
   Genes: k141_27_135

3. Phospho-N-acetylmuramoyl-pentapeptide-transferase (meso-2,6-diaminopimelate), EC 2.7.8.13
   Undecaprenyl phosphate + UDP-N-acetylmuramoyl-L-alanyl-D-glutamyl-meso-2,6-diaminopimeloyl-D-alanyl-D-alanine => Undecaprenyl-diphospho-N-acetylmuramoyl-L-alanyl-D-glutamyl-meso-2,6-diaminopimeloyl-D-alanyl-D-alanine + UMP  (cytosol)
   Genes: k141_27_134

4. UDP-N-acetylglucosamine-N-acetylmuramyl-(pentapeptide)pyrophosphoryl-undecaprenol N-acetylglucosamine transferase, EC 2.4.1.227
   UDP-N-acetyl-D-glucosamine + Undecaprenyl-diphospho-N-acetylmuramoyl-L-alanyl-D-glutamyl-meso-2,6-diaminopimeloyl-D-alanyl-D-alanine => H+ + Undecaprenyl-diphospho-N-acetylmuramoyl-(N-acetylglucosamine)-L-ala-D-glu-meso-2,6-diaminopimeloyl-D-ala-D-ala + UDP  (cytosol)
   Genes: k141_27_131

5. Fatty-acid-CoA thioesterase (decanoate), EC 3.1.2.2
   Decanoyl-CoA (n-C10:0CoA) + H2O => CoA + Decanoate (n-C10:0) + H+  (cytosol)
   Genes: k141_37_437

6. Fatty-acid-CoA thioesterase (octanoate)
   H2O + Octanoyl-CoA (n-C8:0CoA) => CoA + H+ + Octanoate (n-C8:0)  (cytosol)
   Genes: k141_37_437

7. Acyl-[acyl-carrier-protein] synthetase  (n-C8:0), EC 6.2.1.
   Acyl carrier protein + ATP + Octanoate (n-C8:0) => AMP + Octanoyl-ACP (n-C8:0ACP) + Diphosphate  (cytosol)
   Genes: k141_32_89

8. Fatty-acyl-ACP hydrolase, EC 3.1.2.21
   H2O + Octanoyl-ACP (n-C8:0ACP) => Acyl carrier protein + H+ + Octanoate (n-C8:0)  (cytosol)

9. Acyl-[acyl-carrier-protein] synthetase  (n-C14:1), EC 6.2.1.20
   Acyl carrier protein + ATP + Tetradecenoate (n-C14:1) => AMP + Diphosphate + Cis-tetradec-7-enoyl-[acyl-carrier protein] (n-C14:1)  (cytosol)
   Genes: k141_32_89

10. Fatty-acyl-ACP hydrolase, EC 3.1.2.14
   H2O + Cis-tetradec-7-enoyl-[acyl-carrier protein] (n-C14:1) => Acyl carrier protein + H+ + Tetradecenoate (n-C14:1)  (cytosol)
   Genes: k141_37_290

11. Acyl-[acyl-carrier-protein] synthetase  (n-C16:1)
   Acyl carrier protein + ATP + Hexadecenoate (n-C16:1) => AMP + Cis-hexadec-9-enoyl-[acyl-carrier protein] (n-C16:1) + Diphosphate  (cytosol)
   Genes: k141_32_89

12. Fatty-acyl-ACP hydrolase, EC 3.1.2.14
   H2O + Cis-hexadec-9-enoyl-[acyl-carrier protein] (n-C16:1) => Acyl carrier protein + H+ + Hexadecenoate (n-C16:1)  (cytosol)
   Genes: k141_37_290

13. Acyl-[acyl-carrier-protein] synthetase  (n-C12:0), EC 6.2.1.
   Acyl carrier protein + ATP + Dodecanoate (n-C12:0) => AMP + Dodecanoyl-ACP (n-C12:0ACP) + Diphosphate  (cytosol)
   Genes: k141_32_89

14. Fatty-acyl-ACP hydrolase, EC 3.1.2.21
   Dodecanoyl-ACP (n-C12:0ACP) + H2O => Acyl carrier protein + Dodecanoate (n-C12:0) + H+  (cytosol)
   Genes: k141_37_290

15. Fatty-acid-CoA ligase (dodecanoate transport via vectoral Co-A coupling)
   ATP [cytosol] + CoA [cytosol] + Dodecanoate (n-C12:0) [periplasm] + H+ [periplasm] => AMP [cytosol] + Dodecanoyl-CoA (n-C12:0CoA) [cytosol] + H+ [cytosol] + Diphosphate [cytosol]
   Genes: k141_22_124 or k141_22_72

16. Fatty-acid-CoA thioesterase (dodecanoate), EC 3.1.2.2
   Dodecanoyl-CoA (n-C12:0CoA) + H2O => CoA + Dodecanoate (n-C12:0) + H+  (cytosol)
   Genes: k141_37_437

17. Fatty-acid-CoA ligase (tetradecanoate transport via vectoral Co-A coupling)
   ATP [cytosol] + CoA [cytosol] + H+ [periplasm] + Tetradecanoate (n-C14:0) [periplasm] => AMP [cytosol] + H+ [cytosol] + Diphosphate [cytosol] + Tetradecanoyl-CoA (n-C14:0CoA) [cytosol]
   Genes: k141_22_124 or k141_22_72

18. Fatty-acid-CoA thioesterase (tetradecanoate), EC 3.1.2.2
   H2O + Tetradecanoyl-CoA (n-C14:0CoA) => CoA + H+ + Tetradecanoate (n-C14:0)  (cytosol)
   Genes: k141_37_437

19. Fatty-acid-CoA ligase (tetradecenoate transport via vectoral Co-A coupling)
   ATP [cytosol] + CoA [cytosol] + H+ [periplasm] + Tetradecenoate (n-C14:1) [periplasm] => AMP [cytosol] + H+ [cytosol] + Diphosphate [cytosol] + Tetradecenoyl-CoA (n-C14:1CoA) [cytosol]
   Genes: k141_22_124 or k141_22_72

20. Fatty-acid-CoA thioesterase (tetradecenoate)
   H2O + Tetradecenoyl-CoA (n-C14:1CoA) => CoA + H+ + Tetradecenoate (n-C14:1)  (cytosol)
   Genes: k141_37_437

21. Fatty-acid-CoA ligase (hexadecanoate transport via vectoral Co-A coupling)
   ATP [cytosol] + CoA [cytosol] + H+ [periplasm] + Hexadecanoate (n-C16:0) [periplasm] => AMP [cytosol] + H+ [cytosol] + Palmitoyl-CoA (n-C16:0CoA) [cytosol] + Diphosphate [cytosol]
   Genes: k141_22_124 or k141_22_72

22. Fatty-acid-CoA thioesterase (hexadecanoate), EC 3.1.2.2, 3.1.2.22
   H2O + Palmitoyl-CoA (n-C16:0CoA) => CoA + H+ + Hexadecanoate (n-C16:0)  (cytosol)
   Genes: k141_37_437

23. Fatty-acid-CoA ligase (hexadecenoate transport via vectoral Co-A coupling)
   ATP [cytosol] + CoA [cytosol] + H+ [periplasm] + Hexadecenoate (n-C16:1) [periplasm] => AMP [cytosol] + H+ [cytosol] + Hexadecenoyl-CoA (n-C16:1CoA) [cytosol] + Diphosphate [cytosol]
   Genes: k141_22_124 or k141_22_72

24. Fatty-acid-CoA thioesterase (hexadecenoate)
   H2O + Hexadecenoyl-CoA (n-C16:1CoA) => CoA + H+ + Hexadecenoate (n-C16:1)  (cytosol)
   Genes: k141_37_437

25. Fatty-acid-CoA ligase (octadecanoate transport via vectoral Co-A coupling)
   ATP [cytosol] + CoA [cytosol] + H+ [periplasm] + Octadecanoate (n-C18:0) [periplasm] => AMP [cytosol] + H+ [cytosol] + Diphosphate [cytosol] + Stearoyl-CoA (n-C18:0CoA) [cytosol]
   Genes: k141_22_124 or k141_22_72

26. Fatty-acid-CoA thioesterase (octadecanoate), EC 3.1.2.2
   H2O + Stearoyl-CoA (n-C18:0CoA) => CoA + H+ + Octadecanoate (n-C18:0)  (cytosol)
   Genes: k141_37_437

27. Fatty-acid-CoA ligase (octadecenoate transport via vectoral Co-A coupling)
   ATP [cytosol] + CoA [cytosol] + H+ [periplasm] + Octadecenoate (n-C18:1) [periplasm] => AMP [cytosol] + H+ [cytosol] + Octadecenoyl-CoA (n-C18:1CoA) [cytosol] + Diphosphate [cytosol]
   Genes: k141_22_124 or k141_22_72

28. Fatty-acid-CoA thioesterase (octadecenoate)
   H2O + Octadecenoyl-CoA (n-C18:1CoA) => CoA + H+ + Octadecenoate (n-C18:1)  (cytosol)
   Genes: k141_37_437

29. Fatty-acid-CoA ligase (hexanoate transport via vectoral Co-A coupling)
   ATP [cytosol] + CoA [cytosol] + H+ [periplasm] + Hexanoate (n-C6:0) [periplasm] => AMP [cytosol] + H+ [cytosol] + Hexanoyl-CoA (n-C6:0CoA) [cytosol] + Diphosphate [cytosol]
   Genes: k141_22_124 or k141_22_72

30. Fatty-acid-CoA thioesterase (hexanoate)
   H2O + Hexanoyl-CoA (n-C6:0CoA) => CoA + H+ + Hexanoate (n-C6:0)  (cytosol)
   Genes: k141_37_437

31. Glucosamine-1-phosphate N-acetyltransferase, EC 2.3.1.157, 2.3.1.4
   Acetyl-CoA + D-Glucosamine 1-phosphate => N-Acetyl-D-glucosamine 1-phosphate + CoA + H+  (cytosol)
   Genes: k141_25_121

32. UDP-N-acetylglucosamine diphosphorylase, EC 2.7.7.23
   N-Acetyl-D-glucosamine 1-phosphate + H+ + UTP => Diphosphate + UDP-N-acetyl-D-glucosamine  (cytosol)
   Genes: k141_25_121

33. UDP-N-acetylglucosamine 1-carboxyvinyltransferase, EC 2.5.1.7
   Phosphoenolpyruvate + UDP-N-acetyl-D-glucosamine => Phosphate + UDP-N-acetyl-3-O-(1-carboxyvinyl)-D-glucosamine  (cytosol)
   Genes: k141_37_217

34. UDP-N-acetylenolpyruvoylglucosamine reductase, EC 1.3.1.98
   H+ + NADPH + UDP-N-acetyl-3-O-(1-carboxyvinyl)-D-glucosamine => NADP+ + UDP-N-acetylmuramate  (cytosol)
   Genes: k141_37_330

35. UDP-N-acetylmuramoyl-L-alanine synthetase, EC 6.3.2.8
   L-Alanine + ATP + UDP-N-acetylmuramate => ADP + H+ + Phosphate + UDP-N-acetylmuramoyl-L-alanine  (cytosol)
   Genes: k141_27_130 or k141_37_155

36. UDP-N-acetylmuramoyl-L-alanyl-D-glutamate synthetase, EC 6.3.2.9
   ATP + D-Glutamate + UDP-N-acetylmuramoyl-L-alanine => ADP + H+ + Phosphate + UDP-N-acetylmuramoyl-L-alanyl-D-glutamate  (cytosol)
   Genes: k141_27_116 or k141_27_133

37. UDP-N-acetylmuramoyl-L-alanyl-D-glutamyl-meso-2,6-diaminopimelate synthetase, EC 6.3.2.13
   Meso-2,6-Diaminoheptanedioate + ATP + UDP-N-acetylmuramoyl-L-alanyl-D-glutamate => ADP + H+ + Phosphate + UDP-N-acetylmuramoyl-L-alanyl-D-gamma-glutamyl-meso-2,6-diaminopimelate  (cytosol)
   Genes: k141_27_116 or k141_27_133 or k141_27_135

38. UTP-glucose-1-phosphate uridylyltransferase (irreversible), EC 2.7.7.64, 2.7.7.9
   D-Glucose 1-phosphate + H+ + UTP => Diphosphate + UDPglucose  (cytosol)
   Genes: k141_13_11

39. Glutamine-fructose-6-phosphate transaminase, EC 2.6.1.16
   D-Fructose 6-phosphate + L-Glutamine => D-Glucosamine 6-phosphate + L-Glutamate  (cytosol)
   Genes: k141_37_510

40. Phosphoglucosamine mutase, EC 5.4.2.10
   D-Glucosamine 1-phosphate <=> D-Glucosamine 6-phosphate  (cytosol)
   Genes: k141_7_5

41. Glutamate racemase, EC 5.1.1.3
   D-Glutamate <=> L-Glutamate  (cytosol)
   Genes: k141_15_17

42. Myo-inositol 1-phosphatase, EC 3.1.3.25
   H2O + 1D-myo-Inositol 1-phosphate => Myo-Inositol + Phosphate  (cytosol)
   Genes: k141_11_79

43. Undecaprenyl-diphosphatase
   H2O + Undecaprenyl diphosphate => H+ + Phosphate + Undecaprenyl phosphate  (cytosol)
   Genes: k141_13_23 or k141_36_37

44. Undecaprenyl-diphosphatase (periplasm)
   H2O + Undecaprenyl diphosphate => H+ + Phosphate + Undecaprenyl phosphate  (extracellular space)
   Genes: k141_13_23

45. GDP-mannose phyrophosphatase, EC 3.6.1.-, 3.6.1.21
   GDP-D-mannose + H2O => GMP + 2 H+ + D-Mannose 1-phosphate  (cytosol)

46. Mannose-1-phosphate guanylyltransferase (GDP), EC 2.7.7.22
   GDP + H+ + D-Mannose 1-phosphate => GDP-D-mannose + Phosphate  (cytosol)
   Genes: k141_22_64

Genes: k141_32_89, k141_37_220, k141_37_290, k141_37_437, k141_22_124, k141_22_72, k141_25_121, k141_13_11, k141_37_510, k141_15_17, k141_22_64, k141_11_79, k141_27_134, k141_7_5, k141_27_116, k141_27_133, k141_27_135, k141_37_217, k141_27_131, k141_27_130, k141_37_155, k141_37_330, k141_13_23, k141_36_37